Path2Models BMID000000140384: Phenylalanine metabolism
Organism: Mycobacterium africanum (strain GM041182)
18 reactions and 53 genes.
The model assigns no subsystems; reactions are grouped by the KEGG pathway of their KEGG reaction, so a group may be only a fragment of its pathway. Arrows are two-way because the pipeline did not curate directions.

- H2O + 2-Hydroxy-2,4-pentadienoate <=> 4-hydroxy-2-oxopentanoate in the intracellular. R02601 (EC 4.2.1.-, 4.2.1.80), encoded by MAF_35480.
- pyruvate + acetaldehyde <=> 4-hydroxy-2-oxopentanoate in the intracellular. 4-hydroxy-2-oxopentanoate pyruvate-lyase (acetaldehyde-forming) (EC 4.1.3.39), encoded by MAF_34840 or MAF_35460 or MetaCyc_GJCK_3507_MONOMER or MetaCyc_GJCK_3568_MONOMER.
- 2-oxoglutarate + L-phenylalanine <=> keto-phenylpyruvate + L-glutamate in the intracellular. L-Phenylalanine:2-oxoglutarate aminotransferase (EC 2.6.1.1, 2.6.1.24, 2.6.1.42, 2.6.1.5, 2.6.1.57, 2.6.1.58, 2.6.1.60, 2.6.1.7, 2.6.1.9), encoded by MAF_16120 or MAF_22430 or MAF_37870 or MetaCyc_GJCK_340_MONOMER or MetaCyc_GJCK_3599_MONOMER.
- H2O + NAD(+) + L-phenylalanine <=> H(+) + NADH(2-) + NH4(+) + keto-phenylpyruvate in the intracellular. L-phenylalanine:NAD+ oxidoreductase (deaminating) (EC 1.4.1.20, 1.4.1.9), encoded by MAF_16120 or MAF_22430 or MAF_37870.
- H(+) + NADH(2-) + 3-oxoadipyl-CoA(5-) <=> 3-hydroxyadipyl-CoA + NAD(+) in the intracellular. (S)-3-hydroxyacyl-CoA:NAD+ oxidoreductase (EC 1.1.1.157, 1.1.1.35), encoded by MAF_04710 or MAF_17340 or MAF_08690.
- H2O + 2,3-didehydroadipoyl-CoA <=> 3-hydroxyadipyl-CoA in the intracellular. (3S)-3-hydroxyacyl-CoA hydro-lyase (EC 4.2.1.17), encoded by MAF_04580 or MAF_06390 or MAF_06820 or MAF_06840 or MAF_09140 or MAF_09800 or MAF_10830 or MAF_10840 or MAF_11580 or MAF_11590 or MAF_14940 or MAF_19580 or MAF_25010 or MAF_26830 or MAF_28360 or MAF_30460 or MAF_33880 or MAF_33890 or MAF_35280 or MAF_35620 or MAF_37890 or MAF_08690.
- H(+) + NADH(2-) + acetyl-CoA(4-) <=> CoA + acetaldehyde + NAD(+) in the intracellular. acetaldehyde:NAD+ oxidoreductase (CoA-acetylating) (EC 1.2.1.10), encoded by MAF_35470 or MetaCyc_GJCK_149_MONOMER or MetaCyc_GJCK_785_MONOMER or MetaCyc_GJCK_3569_MONOMER.
- H(+) + NADH(2-) + phenylacetaldehyde <=> 2-phenylethanol + NAD(+) in the intracellular. Phenylethylalcohol:NAD+ oxidoreductase (EC 1.1.1.1, 1.1.1.90), encoded by MetaCyc_GJCK_3116_MONOMER or MetaCyc_GJCK_164_MONOMER or MetaCyc_GJCK_778_MONOMER or MetaCyc_GJCK_1573_MONOMER or MetaCyc_GJCK_1900_MONOMER.
- H2O + dioxygen + phenylethylamine <=> NH4(+) + hydrogen peroxide + phenylacetaldehyde in the intracellular. Phenethylamine:oxygen oxidoreductase (deaminating) (EC 1.4.3.21, 1.4.3.22, 1.4.3.4, 1.4.3.6), encoded by MAF_31790 or MetaCyc_GJCK_3202_MONOMER.
- H(+) + H2O + 2-phenylacetamide <=> H(+) + NH4(+) + phenylacetate in the intracellular. 2-phenylacetamide amidohydrolase (EC 3.5.1.4), encoded by MAF_12820 or MAF_23770 or MAF_28920 or MAF_31840 or MAF_33900.
- H2O + dioxygen + L-phenylalanine <=> NH4(+) + keto-phenylpyruvate + hydrogen peroxide in the intracellular. L-Phenylalanine:oxygen oxidoreductase (deaminating) (EC 1.4.3.2), encoded by MAF_16120 or MAF_22430 or MAF_37870.
- pyruvate + L-phenylalanine <=> keto-phenylpyruvate + L-alanine zwitterion in the intracellular. L-phenylalanine:pyruvate aminotransferase (EC 2.6.1.58), encoded by MAF_16120 or MAF_22430 or MAF_37870.
- diphosphate(3-) + AMP + phenylacetyl-CoA(4-) <=> CoA + ATP + phenylacetate in the intracellular. Phenylacetate:CoA ligase (EC 6.2.1.-, 6.2.1.30), no gene assigned.
- H2O + oxepin-CoA <=> 3-oxo-5,6-dehydrosuberyl-CoA semialdehyde in the intracellular. 2-oxepin-2(3H)-ylideneacetyl-CoA hydrolyase (EC 3.7.1.16), no gene assigned.
- H2O + 3-oxo-5,6-dehydrosuberyl-CoA semialdehyde + NADP(+) <=> 2 H(+) + 3-oxo-5,6-dehydrosuberyl-CoA + NADPH in the intracellular. 3-oxo-5,6-dehydrosuberyl-CoA semialdehyde:NADP+ oxidoreductase (EC 1.17.1.7), no gene assigned.
- oxepin-CoA <=> 2-(1,2-epoxy-1,2-dihydrophenyl)acetyl-CoA in the intracellular. 2-(1,2-epoxy-1,2-dihydrophenyl)acetyl-CoA isomerase (EC 5.3.3.18), encoded by MetaCyc_GJCK_1171_MONOMER.
- H2O + 2-(1,2-epoxy-1,2-dihydrophenyl)acetyl-CoA + NADP(+) <=> H(+) + dioxygen + phenylacetyl-CoA(4-) + NADPH in the intracellular. phenylacetyl-CoA:oxygen oxidoreductase (1,2-epoxidizing) (EC 1.14.13.149), encoded by MetaCyc_GJCK_3588_MONOMER.
- dioxygen + L-phenylalanine <=> CO(2) + 2-phenylacetamide in the intracellular. L-Phenylalanine:oxygen 2-oxidoreductase (decarboxylating) (EC 1.11.1.21, 1.11.1.7), encoded by MAF_19310.